Sco4: 3,6-anhydro-alpha-L-galactopyranose degradation
Organism: Streptomyces coelicolor A3(2)
1 reaction.

1. RXN-15999
   3,6-anhydro-alpha-L-galactopyranose <=> 3,6-anhydro-L-galactofuranose  (cytoplasm)